One subsystem of Genome-scale model of Yarrowia lipolytica W29 (yhong075-sketch/iyali26_gem), a genome-scale metabolic model of Yarrowia lipolytica: 14 reactions and 16 genes.

- UDP-D-glucose + H2O + 2 NAD <=> 3 H+_p+1 + 2 NADH + UDP-D-glucuronate in the cytoplasm. UDP-glucose:NAD+ 6-oxidoreductase (EC 1.1.1.22), encoded by YALI1_D02781g [YALI1D02781g].
- H+_p+1 + NADPH + L-arabinose => NADP(+)_C21H28N7O17P3 + L-arabinitol in the cytoplasm. arabinose reductase (EC 1.1.1.21, 1.1.1.-), encoded by YALI1_D09870g [YALI1D09870g].
- NADP(+)_C21H28N7O17P3 + D-arabinose => H+_p+1 + NADPH + D-arabinono-1,4-lactone in the cytoplasm. D-arabinose 1-dehydrogenase (NADP) (EC 1.1.1.117), encoded by YALI1_A21000g [YALI1A21000g] or COBRAProtein124 [YALI1A15863g] or YALI1_B09211g [YALI1B09211g] or YALI1_B28394g [YALI1B28394g] or YALI1_C12619g [YALI1C12619g] or YALI1_C18771g [YALI1C18771g] or YALI1_D05111g [YALI1D05111g] or YALI1_E22041g [YALI1E22041g] or YALI1_F10224g [YALI1F10224g].
- oxygen + D-arabinono-1,4-lactone <=> hydrogen peroxide + dehydro-D-arabinono-1,4-lactone + H+_p+1 in the cytoplasm. D-arabinono-1,4-lactone oxidase (EC 1.1.3.37), encoded by COBRAProtein265 [YALI1A22228g].
- H+_p+1 + NADPH + D-xylose => NADP(+)_C21H28N7O17P3 + xylitol in the cytoplasm. xylose reductase (EC 1.1.1.21, 1.1.1.307, 1.1.1.431), encoded by YALI1_D09870g [YALI1D09870g].
- NAD + xylitol => NADH + D-xylulose in the cytoplasm. xylitol dehydrogenase (D-xyulose-forming) (EC 1.1.1.9, 1.1.1.14), encoded by COBRAProtein140 [YALI1E15452g].
- ATP + D-xylulose => ADP + D-xylulose 5-phosphate in the cytoplasm. xylulokinase (EC 2.7.1.17), encoded by YALI1_F14583g [YALI1F14583g].
- NADH + D-xylulose <=> NAD + D-arabinitol in the cytoplasm. arabinitol dehydrogenase (EC 1.1.1.11), no gene assigned.
- NAD + D-arabinitol <=> NADH + D-arabinose in the cytoplasm. D-arabinitol:NAD+ 2-oxidoreductase (EC 1.1.1.250), encoded by YALI1_F03452g [YALI1F03452g].
- NAD + D-arabinose => NADH + D-arabinono-1,4-lactone in the cytoplasm. D-arabinose 1-dehydrogenase (NAD) (EC 1.1.1.116), encoded by YALI1_F38466g [YALI1F38466g].
- ATP + D-arabinose <=> ADP + D-Arabinose 5-phosphate + 2 H+_p+1 in the cytoplasm. ATP:D-arabinose 5-phosphotransferase (EC 2.7.1.54), no gene assigned.
- H+_p+1 + NADH + erythrose <=> NAD + erythritol in the cytoplasm. erythrose reductase (EC 1.1.1.21), no gene assigned.
- D-ribulose 5-phosphate <=> D-Arabinose 5-phosphate + 2 H+_p+1 in the cytoplasm. D-arabinose-5-phosphate aldose-ketose-isomerase (EC 5.3.1.13), no gene assigned.
- D-erythrose 4-phosphate + ADP <=> ATP + erythrose in the cytoplasm. erythrose kinase, no gene assigned.

Genes: YALI1_D09870g, COBRAProtein265, YALI1_F38466g, YALI1_A21000g, COBRAProtein124, YALI1_B09211g, YALI1_B28394g, YALI1_C12619g, YALI1_C18771g, YALI1_D05111g, YALI1_E22041g, YALI1_F10224g, COBRAProtein140, YALI1_F14583g, YALI1_D02781g, YALI1_F03452g

Subsystem: Pentose and glucuronate interconversions